One subsystem of Lactobacillus alimentarius DSM 20249 (Tjmoutinho/Lactobacillus), a genome-scale metabolic model of Companilactobacillus alimentarius: 6 reactions and 1 gene.
The model file names no subsystems; reactions are grouped by the subsystem or pathway that their identifiers have in BiGG, VMH, KEGG or MetaCyc, so a group may be only a fragment of its pathway.

- 4-Coumaroyl-CoA + Pelargonin <-> CoA + Pelargonidin 3-O-beta-D-glucoside 5-O-(6-coumaroyl-beta-D-glucoside) in the cytosol. hydroxycinnamoyl-CoA:anthocyanidin 3,5-diglucoside 5-O-glucoside-6'''-O-hydroxycinnamoyltransferase (EC 2.3.1.153), encoded by 1423720_._3_._peg_._1224.
- Caffeoyl-CoA + Cyanin <-> CoA + Cyanidin 3-glucoside 5-caffeoylglucoside in the cytosol. hydroxycinnamoyl-CoA:anthocyanidin 3,5-diglucoside 5-O-glucoside-6'''-O-hydroxycinnamoyltransferase (EC 2.3.1.153), encoded by 1423720_._3_._peg_._1224.
- Caffeoyl-CoA + Delphin <-> CoA + Delphinidin 3-glucoside 5-caffoyl-glucoside in the cytosol. hydroxycinnamoyl-CoA:anthocyanidin 3,5-diglucoside 5-O-glucoside-6'''-O-hydroxycinnamoyltransferase (EC 2.3.1.153), encoded by 1423720_._3_._peg_._1224.
- 4-Coumaroyl-CoA + Delphin <-> CoA + Delphinidin 3-O-beta-D-glucoside 5-O-(6-coumaroyl-beta-D-glucoside) in the cytosol. hydroxycinnamoyl-CoA:anthocyanidin 3,5-diglucoside 5-O-glucoside-6'''-O-hydroxycinnamoyltransferase (EC 2.3.1.153), encoded by 1423720_._3_._peg_._1224.
- Caffeoyl-CoA + Pelargonin <-> CoA + Pelargonidin 3-glucoside 5-caffeoylglucoside in the cytosol. hydroxycinnamoyl-CoA:anthocyanidin 3,5-diglucoside 5-O-glucoside-6'''-O-hydroxycinnamoyltransferase (EC 2.3.1.153), encoded by 1423720_._3_._peg_._1224.
- 4-Coumaroyl-CoA + Cyanin <-> CoA + Cyanidin 3-O-beta-D-glucoside 5-O-(6-coumaroyl-beta-D-glucoside) in the cytosol. hydroxycinnamoyl-CoA:anthocyanidin 3,5-diglucoside 5-O-glucoside-6'''-O-hydroxycinnamoyltransferase (EC 2.3.1.153), encoded by 1423720_._3_._peg_._1224.

Subsystem: Anthocyanin biosynthesis